Aminoacyl-tRNA biosynthesis in Streptococcus mutans UA159
Subsystem of 210007.7 (emmamglass/PATHGENN), a genome-scale metabolic model of Streptococcus mutans UA159. It holds 21 reactions and 30 genes.
The model file names no subsystems; reactions are grouped by the subsystem or pathway that their identifiers have in BiGG, VMH, KEGG or MetaCyc, so a group may be only a fragment of its pathway.
Identifiers like smu:SMU_1783 are KEGG genes, often of other species, which seem to stand in for this genome's matching genes.

- tRNA(Pro) + L-Proline + ATP ⇌ L-Prolyl-tRNA(Pro) + PPi + AMP + 2 H+ in the cytosol. L-Proline:tRNA(Pro) ligase (AMP-forming) (EC 6.1.1.15), encoded by smu:SMU_1783.
- tRNA(Gly) + ATP + Glycine ⇌ Glycyl-tRNA(Gly) + PPi + AMP + H+ in the cytosol. Glycine:tRNA(Gly) ligase (AMP-forming) (EC 6.1.1.14), encoded by smua:SMUFR_0382 or smu:SMU_446.
- L-Isoleucine + tRNA(Ile) + ATP ⇌ L-Isoleucyl-tRNA(Ile) + PPi + AMP + H+ in the cytosol. Isoleucyl-tRNA synthetase (EC 6.1.1.5), encoded by gxl:H845_2502 or smu:SMU_558.
- tRNA(Phe) + ATP + L-Phenylalanine ⇌ L-Phenylalanyl-tRNA(Phe) + PPi + AMP + H+ in the cytosol. L-Phenylalanine:tRNA(Ala) ligase (AMP-forming) (EC 6.1.1.20), encoded by smj:SMULJ23_0609 or mko:MKLM6_1866 or smu:SMU_1510 or smu:SMU_1512.
- tRNA(Cys) + ATP + L-Cysteine ⇌ L-Cysteinyl-tRNA(Cys) + PPi + AMP + H+ in the cytosol. L-Cysteine:tRNA(Cys) ligase (AMP-forming) (EC 6.1.1.16), encoded by mpu:MYPU_1770 or smu:SMU_158.
- L-Tyrosine + tRNA(Tyr) + ATP ⇌ L-Tyrosyl-tRNA(Tyr) + PPi + AMP + H+ in the cytosol. L-Tyrosine:tRNA(Tyr) ligase (AMP-forming) (EC 6.1.1.1), encoded by smua:SMUFR_1729.
- L-Tryptophan + tRNA(Trp) + ATP ⇌ L-Tryptophanyl-tRNA(Trp) + PPi + AMP + H+ in the cytosol. L-Tryptophan -tRNA(Trp) ligase (AMP-forming) (EC 6.1.1.2), encoded by smu:SMU_2158c.
- L-Lysine + tRNA(Lys) + ATP ⇌ L-Lysyl-tRNA + PPi + AMP in the cytosol. L-Lysine:tRNALys ligase (AMP-forming) (EC 6.1.1.6), encoded by ahk:NCTC10172_01115 or smu:SMU_773c.
- tRNA(Ser) + ATP + L-Serine ⇌ L-Seryl-tRNA(Ser) + PPi + AMP + 2 H+ in the cytosol. L-Serine:tRNA(Ser) ligase (AMP-forming) (EC 6.1.1.11), encoded by smu:SMU_1886.
- tRNA(Asn) + ATP + L-Asparagine ⇌ PPi + AMP + H+ + Asn-tRNA(Asn) in the cytosol. Asparaginyl-Trna Synthetase, Miotchondrial (EC 6.1.1.22), encoded by smu:SMU_1311.
- Asn-tRNA(Asn) + ADP + Phosphate + L-Glutamate + 2 H+ ⇌ Asp-tRNA(Asn) + H2O + ATP + L-Glutamine in the cytosol. Asp-tRNA(Asn):L-glutamine amido-ligase (ADP-forming) (EC 6.3.5.6), encoded by smu:SMU_1819 or smu:SMU_1821c or smu:SMU_1820c.
- H2O + ATP + L-Glutamine + Glu-tRNA(Gln) ⇌ Gln-tRNA(Gln) + ADP + Phosphate + L-Glutamate + H+ in the cytosol. Glu-Trna(Gln):L-Glutamine Amido-Ligase(Adp-Forming) (EC 6.3.5.7), encoded by smu:SMU_1819 or smu:SMU_1821c or smu:SMU_1820c.
- tRNA(Gln) + ATP + L-Glutamate ⇌ Glu-tRNA(Gln) + PPi + AMP in the cytosol. Glutamate-Trna Ligase (Glutamyl-Trna Synthetase) (Glurs), Putative (EC 6.1.1.24), encoded by smu:SMU_330.
- ATP + L-Alanine + tRNA(Ala) ⇌ PPi + AMP + H+ + L-Alanyl-tRNA in the cytosol. Alanine---Trna Ligase (EC 6.1.1.7), encoded by smu:SMU_650.
- tRNA(Thr) + ATP + L-Threonine ⇌ L-Threonyl-tRNA(Thr) + PPi + AMP + 2 H+ in the cytosol. L-Threonine:tRNA(Thr) ligase (AMP-forming) (EC 6.1.1.3), encoded by smu:SMU_1586.
- L-Leucine + tRNA(Leu) + ATP ⇌ L-Leucyl-tRNA + PPi + AMP + H+ in the cytosol. L-Leucine:tRNA(Leu) ligase (AMP-forming) (EC 6.1.1.4), encoded by smu:SMU_1943.
- tRNA(Val) + ATP + L-Valine ⇌ L-Valyl-tRNA(Val) + PPi + AMP + H+ in the cytosol. L-Valine:tRNAVal ligase (AMP-forming) (EC 6.1.1.9), encoded by smu:SMU_1770.
- tRNA(Met) + ATP + L-Methionine ⇌ PPi + AMP + H+ + L-Methionyl-tRNA in the cytosol. L-Methionine:tRNAMet ligase (AMP-forming) (EC 6.1.1.10), encoded by smu:SMU_1639.
- tRNA(Arg) + ATP + L-Arginine ⇌ L-Arginyl-tRNA + PPi + AMP + H+ in the cytosol. Arginyl-tRNA synthetase (EC 6.1.1.19), encoded by smu:SMU_2098.
- tRNA(His) + ATP + L-Histidine ⇌ L-Histidyl-tRNA(His) + PPi + AMP + H+ in the cytosol. Histidyl-tRNA synthetase (EC 6.1.1.21), encoded by smu:SMU_2102.
- tRNA(Asp) + ATP + L-Aspartate ⇌ L-Aspartyl-tRNA(Asp) + PPi + AMP + H+ in the cytosol. Aspartyl-tRNA synthetase (EC 6.1.1.12, 6.1.1.23), encoded by smu:SMU_2101 or smu:SMU_1822.